Xanthomonas_axonopodis_pv__manihotis_str__CIO151_SEED_model (davidoctaviobotero/Xpm_metabolic_model): Reactions with no subsystem (part 2 of 3)
Organism: Xanthomonas axonopodis
467 reactions and 326 genes.

149. fumarate reductase, EC 1.3.99.1
   Fumarate + 2-Demethylmenaquinol 8 <=> Succinate + 2-Demethylmenaquinone 8  (cytosol_0)
   Genes: fig|1185660.4.peg.2330 or unknown genes and fig|1185660.4.peg.2331 and fig|1185660.4.peg.2332 and unknown gene) or (fig|1185660.4.peg.2330 and fig|1185660.4.peg.2328)

150. O-Succinyl-L-homoserine succinate-lyase (adding cysteine), EC 2.5.1.48
   Succinate + H+ + Cystathionine <=> L-Cysteine + O-Succinyl-L-homoserine  (cytosol_0)
   Genes: fig|1185660.4.peg.2760

151. Gly-Cys aminopeptidase, EC 3.4.11.2
   H2O + Gly-Cys <=> Glycine + L-Cysteine  (cytosol_0)
   Genes: (fig|1185660.4.peg.1672 or fig|1185660.4.peg.3572) or fig|1185660.4.peg.3472 or fig|1185660.4.peg.3347 or fig|1185660.4.peg.231 or fig|1185660.4.peg.3858 or fig|1185660.4.peg.231

152. aminopeptidase, EC 3.4.13.18
   H2O + gly-asp-L <=> Glycine + L-Aspartate  (cytosol_0)
   Genes: (fig|1185660.4.peg.1672 or fig|1185660.4.peg.3572) or fig|1185660.4.peg.3472 or fig|1185660.4.peg.3347 or fig|1185660.4.peg.231 or fig|1185660.4.peg.3858 or fig|1185660.4.peg.231

153. Gly-Phe aminopeptidase, EC 3.4.11.2
   H2O + Gly-Phe <=> Glycine + L-Phenylalanine  (cytosol_0)
   Genes: (fig|1185660.4.peg.1672 or fig|1185660.4.peg.3572) or fig|1185660.4.peg.3472 or fig|1185660.4.peg.3347 or fig|1185660.4.peg.231 or fig|1185660.4.peg.3858 or fig|1185660.4.peg.231

154. aminopeptidase, EC 3.4.13.18
   H2O + L-alanylglycine <=> Glycine + L-Alanine  (cytosol_0)
   Genes: (fig|1185660.4.peg.1672 or fig|1185660.4.peg.3572) or fig|1185660.4.peg.3472 or fig|1185660.4.peg.3347 or fig|1185660.4.peg.231 or fig|1185660.4.peg.3858 or fig|1185660.4.peg.231

155. Gly-Try aminopeptidase, EC 3.4.11.2
   H2O + Gly-Tyr <=> Glycine + L-Tyrosine  (cytosol_0)
   Genes: (fig|1185660.4.peg.1672 or fig|1185660.4.peg.3572) or fig|1185660.4.peg.3472 or fig|1185660.4.peg.3347 or fig|1185660.4.peg.231 or fig|1185660.4.peg.3858 or fig|1185660.4.peg.231

156. aminopeptidase, EC 3.4.13.18
   H2O + Gly-Gln <=> Glycine + L-Glutamine  (cytosol_0)
   Genes: (fig|1185660.4.peg.3572 or fig|1185660.4.peg.1672) or fig|1185660.4.peg.3472 or fig|1185660.4.peg.3347 or fig|1185660.4.peg.231 or fig|1185660.4.peg.3858 or fig|1185660.4.peg.231

157. methionyl aminopeptidase
   H2O + gly-glu-L <=> L-Glutamate + Glycine  (cytosol_0)
   Genes: (fig|1185660.4.peg.3572 or fig|1185660.4.peg.1672) or fig|1185660.4.peg.3472 or fig|1185660.4.peg.3347 or fig|1185660.4.peg.231 or fig|1185660.4.peg.3858 or fig|1185660.4.peg.231

158. 10-Formyltetrahydrofolate:L-glutamate ligase (ADP-forming), EC 6.3.2.12, 6.3.2.17
   ATP + L-Glutamate + 10-Formyltetrahydrofolate => ADP + Phosphate + H+ + 10-Formyl-THF-L-glutamate  (cytosol_0)
   Genes: fig|1185660.4.peg.1057 and fig|1185660.4.peg.1057

159. methionyl aminopeptidase
   H2O + ala-L-glu-L <=> L-Glutamate + L-Alanine  (cytosol_0)
   Genes: (fig|1185660.4.peg.3572 or fig|1185660.4.peg.1672) or fig|1185660.4.peg.3472 or fig|1185660.4.peg.3347 or fig|1185660.4.peg.231 or fig|1185660.4.peg.3858 or fig|1185660.4.peg.231

160. 4-Hydroxy-L-glutamate:2-oxoglutarate aminotransferase, EC 2.6.1.23
   2-Oxoglutarate + 4-Hydroxy-L-glutamate <=> L-Glutamate + 4-Hydroxy-2-oxoglutarate  (cytosol_0)
   Genes: fig|1185660.4.peg.3324 or fig|1185660.4.peg.655

161. gamma glutamyltranspeptidase family protein, EC 2.3.2.2
   L-Glutamate + H+ + L-3-Cyanoalanine => H2O + CO2 + gamma-Glutamyl-3-aminopropiononitrile  (cytosol_0)
   Genes: fig|1185660.4.peg.2166 or fig|1185660.4.peg.302 or fig|1185660.4.peg.3279

162. ATP:L-glutamate 1-phosphotransferase, EC 2.7.2.13
   ATP + L-Glutamate + H+ <=> ADP + L-Glutamyl 1-phosphate  (cytosol_0)
   Genes: fig|1185660.4.peg.3372

163. methionyl aminopeptidase
   H2O + ala-L-Thr-L <=> L-Alanine + L-Threonine  (cytosol_0)
   Genes: (fig|1185660.4.peg.3572 or fig|1185660.4.peg.1672) or fig|1185660.4.peg.3472 or fig|1185660.4.peg.3347 or fig|1185660.4.peg.231 or fig|1185660.4.peg.3858 or fig|1185660.4.peg.231

164. aminopeptidase, EC 3.4.13.18
   H2O + Ala-Gln <=> L-Alanine + L-Glutamine  (cytosol_0)
   Genes: (fig|1185660.4.peg.3572 or fig|1185660.4.peg.1672) or fig|1185660.4.peg.3472 or fig|1185660.4.peg.3347 or fig|1185660.4.peg.231 or fig|1185660.4.peg.3858 or fig|1185660.4.peg.231

165. aminopeptidase, EC 3.4.13.18
   H2O + ala-L-asp-L <=> L-Alanine + L-Aspartate  (cytosol_0)
   Genes: (fig|1185660.4.peg.3572 or fig|1185660.4.peg.1672) or fig|1185660.4.peg.3472 or fig|1185660.4.peg.3347 or fig|1185660.4.peg.231 or fig|1185660.4.peg.3858 or fig|1185660.4.peg.231

166. aminopeptidase, EC 3.4.13.18
   H2O + Ala-His <=> L-Alanine + L-Histidine  (cytosol_0)
   Genes: (fig|1185660.4.peg.1672 or fig|1185660.4.peg.3572) or fig|1185660.4.peg.3472 or fig|1185660.4.peg.3347 or fig|1185660.4.peg.231 or fig|1185660.4.peg.3858 or fig|1185660.4.peg.231

167. methionyl aminopeptidase
   H2O + H+ + met-L-ala-L <=> L-Alanine + L-Methionine  (cytosol_0)
   Genes: (fig|1185660.4.peg.1672 or fig|1185660.4.peg.3572) or fig|1185660.4.peg.3472 or fig|1185660.4.peg.3347 or fig|1185660.4.peg.231 or fig|1185660.4.peg.3858 or fig|1185660.4.peg.231

168. aminopeptidase, EC 3.4.13.18
   H2O + Gly-Met <=> Glycine + L-Methionine  (cytosol_0)
   Genes: (fig|1185660.4.peg.3572 or fig|1185660.4.peg.1672) or fig|1185660.4.peg.3472 or fig|1185660.4.peg.3347 or fig|1185660.4.peg.231 or fig|1185660.4.peg.3858 or fig|1185660.4.peg.231

169. Gly-Leu aminopeptidase, EC 3.4.11.2
   H2O + Gly-Leu <=> Glycine + L-Leucine  (cytosol_0)
   Genes: (fig|1185660.4.peg.3572 or fig|1185660.4.peg.1672) or fig|1185660.4.peg.3472 or fig|1185660.4.peg.3347 or fig|1185660.4.peg.231 or fig|1185660.4.peg.3858 or fig|1185660.4.peg.231

170. Glycodeoxycholate amidohydrolase, EC 3.5.1.24
   H2O + Glycodeoxycholate <=> Glycine + Deoxycholate  (cytosol_0)
   Genes: fig|1185660.4.peg.3651 or fig|1185660.4.peg.2057 or fig|1185660.4.peg.1822

171. methionyl aminopeptidase
   H2O + gly-asn-L <=> Glycine + L-Asparagine  (cytosol_0)
   Genes: (fig|1185660.4.peg.3572 or fig|1185660.4.peg.1672) or fig|1185660.4.peg.3472 or fig|1185660.4.peg.3347 or fig|1185660.4.peg.231 or fig|1185660.4.peg.3858 or fig|1185660.4.peg.231

172. Taurodeoxycholate amidohydrolase, EC 3.5.1.24
   H2O + Taurodeoxycholate <=> Taurine + Deoxycholate  (cytosol_0)
   Genes: fig|1185660.4.peg.3651 or fig|1185660.4.peg.2057 or fig|1185660.4.peg.1822

173. N(alpha)-Benzyloxycarbonyl-L-leucine urethanehydrolase, EC 3.5.1.64
   H2O + H+ + N(alpha)-Benzyloxycarbonyl-L-leucine <=> CO2 + L-Leucine + Phenylcarbinol  (cytosol_0)
   Genes: fig|1185660.4.peg.1497

174. L-Histidinol:NAD+ oxidoreductase, EC 1.1.1.23
   H2O + 2 NAD + L-Histidinol <=> 2 NADH + 3 H+ + L-Histidine  (cytosol_0)
   Genes: fig|1185660.4.peg.1873

175. thiazole phosphate synthesis
   ATP + L-Tyrosine + L-Cysteine + 1-deoxy-D-xylulose5-phosphate => H2O + CO2 + PPi + AMP + L-Alanine + 2 H+ + 4-Methyl-5--2-phosphoethyl-thiazole + 4-Hydroxy-benzylalcohol  (cytosol_0)
   Genes: unknown gene and fig|1185660.4.peg.3178 and fig|1185660.4.peg.3179 and unknown genes and fig|1185660.4.peg.162

176. L phenylalanine tetrahydrobiopterin oxygen oxidoreductase4 hydroxylating, EC 1.14.16.1
   O2 + L-Phenylalanine + Tetrahydrobiopterin => L-Tyrosine + 4a-Hydroxytetrahydrobiopterin  (cytosol_0)
   Genes: fig|1185660.4.peg.149

177. 4a-hydroxytetrahydrobiopterin hydro-lyase, EC 4.2.1.96
   4a-Hydroxytetrahydrobiopterin <=> H2O + Dihydrobiopterin  (cytosol_0)
   Genes: fig|1185660.4.peg.2085

178. quinone reductase, EC 1.6.5.2, 1.6.5.3
   NADH + H+ + 2-Demethylmenaquinone 8 => NAD + 2-Demethylmenaquinol 8  (cytosol_0)
   Genes: fig|1185660.4.peg.2385

179. S-adenosylmethione:2-demethylmenaquinone methyltransferase
   S-Adenosyl-L-methionine + 2-Demethylmenaquinone 8 => S-Adenosyl-homocysteine + H+ + Menaquinone 8  (cytosol_0)
   Genes: fig|1185660.4.peg.668

180. S-adenosylmethione:2-demthylmenaquinone methyltransferase (menaquinone 7)
   H+ + Menaquinone 7 + S-Adenosyl-homocysteine => S-Adenosyl-L-methionine + 2dmmq7  (cytosol_0)
   Genes: unknown gene

181. Biotin synthase, EC 2.8.1.6
   S-Adenosyl-L-methionine + S + Dethiobiotin => L-Methionine + H+ + BIOT + 5'-Deoxyadenosine  (cytosol_0)
   Genes: fig|1185660.4.peg.1115

182. Biotin:apo-[propionyl-CoA:carbon-dioxide ligase (ADP-forming)], EC 6.3.4.10
   ATP + BIOT + Apo-[propionyl-CoA-carboxylase (ATP-hydrolysing)] <=> PPi + AMP + H+ + Holo-[propionyl-CoA-carboxylase (ATP-hydrolysing)]  (cytosol_0)
   Genes: fig|1185660.4.peg.3842

183. Biotin-amide amidohydrolase, EC 3.5.1.12
   H2O + Biotin amide <=> NH3 + BIOT  (cytosol_0)
   Genes: fig|1185660.4.peg.2005

184. Methyltransferase, EC 2.1.1.-
   S-Adenosyl-L-methionine + Tetrahydropteroyltri-L-glutamate => S-Adenosyl-homocysteine + H+ + 5-Methyltetrahydropteroyltri-L-glutamate  (cytosol_0)
   Genes: fig|1185660.4.peg.339

185. 1 4 dihydroxy 2 naphthoate octaprenyltransferase
   H+ + 2dmmq7 + CO2 + NADH + PPi => 1-4-Dihydroxy-2-naphthoate + all-trans-Heptaprenyl diphosphate + NAD  (cytosol_0)
   Genes: unknown gene

186. rxn12008, EC 2.5.1.-
   Isopentenyldiphosphate + all-trans-Heptaprenyl diphosphate => PPi + H+ + Farnesylfarnesylgeraniol  (cytosol_0)
   Genes: fig|1185660.4.peg.2670 or fig|1185660.4.peg.3117

187. NADH dehydrogenase (menaquinone-8 & 0 protons), EC 1.6.5.3
   NADH + H+ + Menaquinone 8 => NAD + Menaquinol 8  (cytosol_0)
   Genes: fig|1185660.4.peg.2385

188. dihydroorotic acid (menaquinone-8), EC 1.3.3.1
   S-Dihydroorotate + Menaquinone 8 => Orotate + Menaquinol 8  (cytosol_0)
   Genes: fig|1185660.4.peg.1849

189. L-Lactate dehydrogenase (menaquinone), EC 1.1.2.3
   L-Lactate + Menaquinone 8 => Pyruvate + Menaquinol 8  (cytosol_0)
   Genes: fig|1185660.4.peg.109

190. D-Amino acid dehydrogenase, EC 1.4.99.1
   H2O + FAD + H+ + D-Alanine <=> NH3 + Pyruvate + FADH2  (cytosol_0)
   Genes: fig|1185660.4.peg.3766 or fig|1185660.4.peg.2660

191. 2-Acetolactate pyruvate-lyase (carboxylating), EC 2.2.1.6
   TPP + ALCTT <=> Pyruvate + 2-Hydroxyethyl-ThPP  (cytosol_0)
   Genes: (unknown gene and fig|1185660.4.peg.3281) or fig|1185660.4.peg.3282

192. (S)-2-Aceto-2-hydroxybutanoate pyruvate-lyase (carboxylating), EC 2.2.1.6
   2-Oxobutyrate + 2-Hydroxyethyl-ThPP <=> TPP + 2-Aceto-2-hydroxybutanoate  (cytosol_0)
   Genes: (fig|1185660.4.peg.3281 and unknown gene) or fig|1185660.4.peg.3282

193. glycerol-3-phosphate acyltransferase (C14:0), EC 2.3.1.15
   Glycerol-3-phosphate + Myristoyl-ACP => ACP + 1-tetradecanoyl-sn-glycerol 3-phosphate  (cytosol_0)
   Genes: fig|1185660.4.peg.4105

194. myristoyl-1-acylglycerol-3-phosphate O-acyltransferase, EC 2.3.1.51
   H+ + Myristoyl-CoA + 1-tetradecanoyl-sn-glycerol 3-phosphate => CoA + 1,2-ditetradecanoyl-sn-glycerol 3-phosphate  (cytosol_0)
   Genes: fig|1185660.4.peg.176 or fig|1185660.4.peg.487 or fig|1185660.4.peg.502

195. Phospholipase A1 (phosphatidate, n-C14:0) (periplasm), EC 3.1.1.32
   H2O + 1,2-ditetradecanoyl-sn-glycerol 3-phosphate <=> H+ + Myristic acid + 2-tetradecanoyl-sn-glycerol 3-phosphate  (cytosol_0)
   Genes: fig|1185660.4.peg.1329

196. Phospholipase A2 (phosphatidylglycerol, n-C14:0) (periplasm), EC 3.1.1.4
   H2O + Phosphatidylglycerol ditetradecanoyl <=> H+ + Myristic acid + 1-Acyl-sn-glycero-3-phosphoglycerol tetradecanoyl  (cytosol_0)
   Genes: fig|1185660.4.peg.1329

197. Phospholipase A1 (phosphatidylglycerol, n-C14:0) (periplasm), EC 3.1.1.32
   H2O + Phosphatidylglycerol ditetradecanoyl <=> H+ + Myristic acid + 2-Acyl-sn-glycero-3-phosphoglycerol tetradecanoyl  (cytosol_0)
   Genes: fig|1185660.4.peg.1329

198. Lysophospholipase L2 (2-acylglycerophosphoglycerol, n-C14:0), EC 3.1.1.5
   H2O + 2-Acyl-sn-glycero-3-phosphoglycerol tetradecanoyl <=> H+ + Glycerophosphoglycerol + Myristic acid  (cytosol_0)
   Genes: fig|1185660.4.peg.477

199. Lysophospholipase L1 (2-acylglycerophosphoglycerol, n-C14:1) (periplasm), EC 3.1.1.5
   H2O + 1-Acyl-sn-glycero-3-phosphoglycerol tetradec-7-enoyl <=> H+ + Glycerophosphoglycerol + tetradecenoate  (cytosol_0)
   Genes: fig|1185660.4.peg.477

200. Lysophospholipase L2 (2-acylglycerophosphoglycerol, n-C18:1), EC 3.1.1.5
   H2O + 2-Acyl-sn-glycero-3-phosphoglycerol octadec-11-enoyl <=> H+ + Glycerophosphoglycerol + octadecenoate  (cytosol_0)
   Genes: fig|1185660.4.peg.477

201. Lysophospholipase L1 (2-acylglycerophosphoglycerol, n-C12:0) (periplasm), EC 3.1.1.5
   H2O + 1-Acyl-sn-glycero-3-phosphoglycerol dodecanoyl <=> H+ + ddca + Glycerophosphoglycerol  (cytosol_0)
   Genes: fig|1185660.4.peg.477

202. Phospholipase A2 (phosphatidylethanolamine, n-C12:0) (periplasm), EC 3.1.1.4
   H2O + phosphatidylethanolamine didodecanoyl <=> H+ + ddca + 1-Acyl-sn-glycero-3-phosphoethanolamine dodecanoyl  (cytosol_0)
   Genes: fig|1185660.4.peg.1329

203. Phospholipase A1 (phosphatidylglycerol, n-C12:0) (periplasm), EC 3.1.1.32
   H2O + Phosphatidylglycerol didodecanoyl <=> H+ + ddca + 2-Acyl-sn-glycero-3-phosphoglycerol dodecanoyl  (cytosol_0)
   Genes: fig|1185660.4.peg.1329

204. Lysophospholipase L1 (2-acylglycerophosphoglycerol, n-C14:0) (periplasm), EC 3.1.1.5
   H2O + 1-Acyl-sn-glycero-3-phosphoglycerol tetradecanoyl <=> H+ + Glycerophosphoglycerol + Myristic acid  (cytosol_0)
   Genes: fig|1185660.4.peg.477

205. Lysophospholipase L1 (2-acylglycerophosphoglycerol, n-C18:1) (periplasm), EC 3.1.1.5
   H2O + 1-Acyl-sn-glycero-3-phosphoglycerol octadec-11-enoyl <=> H+ + Glycerophosphoglycerol + octadecenoate  (cytosol_0)
   Genes: fig|1185660.4.peg.477

206. Lysophospholipase L2 (2-acylglycerophosphoglycerol, n-C16:1), EC 3.1.1.5
   H2O + 2-Acyl-sn-glycero-3-phosphoglycerol hexadec-9-enoyl <=> H+ + Glycerophosphoglycerol + hexadecenoate  (cytosol_0)
   Genes: fig|1185660.4.peg.477

207. Phospholipase A1 (phosphatidylglycerol, n-C18:1) (periplasm), EC 3.1.1.32
   H2O + Phosphatidylglycerol dioctadec-11-enoyl <=> H+ + octadecenoate + 2-Acyl-sn-glycero-3-phosphoglycerol octadec-11-enoyl  (cytosol_0)
   Genes: fig|1185660.4.peg.1329

208. Phospholipase A1 (phosphatidate, n-C18:1) (periplasm), EC 3.1.1.32
   H2O + 1,2-dioctadec-11-enoyl-sn-glycerol 3-phosphate <=> H+ + octadecenoate + 2-octadec-11-enoyl-sn-glycerol 3-phosphate  (cytosol_0)
   Genes: fig|1185660.4.peg.1329

209. Phospholipase A2 (phosphatidylglycerol, n-C18:1) (periplasm), EC 3.1.1.4
   H2O + Phosphatidylglycerol dioctadec-11-enoyl <=> H+ + octadecenoate + 1-Acyl-sn-glycero-3-phosphoglycerol octadec-11-enoyl  (cytosol_0)
   Genes: fig|1185660.4.peg.1329

210. Phospholipase A1 (phosphatidylethanolamine, n-C18:1) (periplasm), EC 3.1.1.32
   H2O + phosphatidylethanolamine dioctadec-11-enoyl <=> H+ + octadecenoate + 2-Acyl-sn-glycero-3-phosphoethanolamine octadec-11-enoyl  (cytosol_0)
   Genes: fig|1185660.4.peg.1329

211. Phospholipase A2 (phosphatidate, n-C18:1) (periplasm), EC 3.1.1.4
   H2O + 1,2-dioctadec-11-enoyl-sn-glycerol 3-phosphate <=> H+ + octadecenoate + 1-octadec-11-enoyl-sn-glycerol 3-phosphate  (cytosol_0)
   Genes: fig|1185660.4.peg.1329

212. fatty-acid--CoA ligase (octadecenoate)
   ATP + CoA + octadecenoate => PPi + AMP + Octadecenoyl-CoA  (cytosol_0)
   Genes: fig|1185660.4.peg.3392 or fig|1185660.4.peg.1922

213. 1-octadec-7-enoyl-sn-glycerol 3-phosphate O-acyltransferase (n-C18:1), EC 2.3.1.51
   H+ + Octadecenoyl-ACP + 1-octadec-11-enoyl-sn-glycerol 3-phosphate => ACP + 1,2-dioctadec-11-enoyl-sn-glycerol 3-phosphate  (cytosol_0)
   Genes: fig|1185660.4.peg.502 or fig|1185660.4.peg.176 or fig|1185660.4.peg.487

214. diacylglycerol kinase (n-C18:1), EC 2.7.1.107
   ATP + 1,2-Diacyl-sn-glycerol dioctadec-11-enoyl <=> ADP + 1,2-dioctadec-11-enoyl-sn-glycerol 3-phosphate  (cytosol_0)
   Genes: fig|1185660.4.peg.885

215. CDP-diacylglycerol synthetase (n-C18:1), EC 2.7.7.41
   CTP + 1,2-dioctadec-11-enoyl-sn-glycerol 3-phosphate <=> PPi + H+ + CDP-1,2-dioctadec-11-enoylglycerol  (cytosol_0)
   Genes: fig|1185660.4.peg.1658 or fig|1185660.4.peg.503

216. Phosphatidylserine syntase (n-C18:1), EC 2.7.8.8
   L-Serine + CDP-1,2-dioctadec-11-enoylglycerol => CMP + 2 H+ + phosphatidylserine dioctadec-11-enoyl  (cytosol_0)
   Genes: fig|1185660.4.peg.3482 or fig|1185660.4.peg.2356

217. Phosphatidylserine decarboxylase (n-C18:1), EC 4.1.1.65
   2 H+ + phosphatidylserine dioctadec-11-enoyl <=> CO2 + phosphatidylethanolamine dioctadec-11-enoyl  (cytosol_0)
   Genes: fig|1185660.4.peg.2635

218. Lysophospholipase L2 (2-acylglycerophosphotidate, n-C14:0), EC 3.1.1.5
   H2O + 2-tetradecanoyl-sn-glycerol 3-phosphate <=> 2 H+ + Glycerol-3-phosphate + Myristic acid  (cytosol_0)
   Genes: fig|1185660.4.peg.477

219. glycerol-3-phosphate acyltransferase (C18:1), EC 2.3.1.15
   2 H+ + Glycerol-3-phosphate + Octadecenoyl-ACP => ACP + 1-octadec-11-enoyl-sn-glycerol 3-phosphate  (cytosol_0)
   Genes: fig|1185660.4.peg.4105

220. Phosphatidylglycerol synthase (n-C14:1), EC 2.7.8.5
   Glycerol-3-phosphate + CDP-1,2-ditetradec-7-enoylglycerol <=> CMP + Phosphatidylglycerophosphate ditetradec-7-enoyl  (cytosol_0)
   Genes: fig|1185660.4.peg.496 or fig|1185660.4.peg.2313

221. glycerol-3-phosphate acyltransferase (C14:1), EC 2.3.1.15
   2 H+ + Glycerol-3-phosphate + Tetradecenoyl-ACP => ACP + 1-tetradec-7-enoyl-sn-glycerol 3-phosphate  (cytosol_0)
   Genes: fig|1185660.4.peg.4105

222. Lysophospholipase L1 (2-acylglycerophosphotidate, n-C14:1) (periplasm), EC 3.1.1.5
   H2O + 1-tetradec-7-enoyl-sn-glycerol 3-phosphate => 2 H+ + Glycerol-3-phosphate + tetradecenoate  (cytosol_0)
   Genes: fig|1185660.4.peg.477

223. glycerol 3 phosphate acyl coa acyltransferase 16 0, EC 2.3.1.15
   H+ + Glycerol-3-phosphate + Palmitoyl-CoA => CoA + 1-hexadecanoyl-sn-glycerol 3-phosphate  (cytosol_0)
   Genes: fig|1185660.4.peg.4105

224. 1-hexadecanoyl-sn-glycerol 3-phosphate O-acyltransferase (n-C16:0), EC 2.3.1.51
   H+ + Palmitoyl-ACP + 1-hexadecanoyl-sn-glycerol 3-phosphate => ACP + 1,2-dihexadecanoyl-sn-glycerol 3-phosphate  (cytosol_0)
   Genes: fig|1185660.4.peg.487 or fig|1185660.4.peg.176 or fig|1185660.4.peg.502

225. diacylglycerol kinase (n-C16:0), EC 2.7.1.107
   ATP + 1,2-Diacyl-sn-glycerol dihexadecanoyl <=> ADP + 1,2-dihexadecanoyl-sn-glycerol 3-phosphate  (cytosol_0)
   Genes: fig|1185660.4.peg.885

226. CDP-diacylglycerol synthetase (n-C16:0), EC 2.7.7.41
   CTP + 1,2-dihexadecanoyl-sn-glycerol 3-phosphate <=> PPi + H+ + CDP-1,2-dihexadecanoylglycerol  (cytosol_0)
   Genes: fig|1185660.4.peg.1658 or fig|1185660.4.peg.503

227. Phosphatidylserine syntase (n-C16:0), EC 2.7.8.8
   L-Serine + CDP-1,2-dihexadecanoylglycerol => CMP + 2 H+ + phosphatidylserine dihexadecanoyl  (cytosol_0)
   Genes: fig|1185660.4.peg.3482 or fig|1185660.4.peg.2356

228. Phosphatidylserine decarboxylase (n-C16:0), EC 4.1.1.65
   2 H+ + phosphatidylserine dihexadecanoyl <=> CO2 + phosphatidylethanolamine dihexadecanoyl  (cytosol_0)
   Genes: fig|1185660.4.peg.2635

229. palmitoyl-1-acylglycerol-3-phosphate O-acyltransferase, EC 2.3.1.51
   Palmitoyl-CoA + 1-hexadecanoyl-sn-glycerol 3-phosphate => CoA + 1,2-dihexadecanoyl-sn-glycerol 3-phosphate  (cytosol_0)
   Genes: fig|1185660.4.peg.487 or fig|1185660.4.peg.176 or fig|1185660.4.peg.502

230. Phosphatidylglycerol synthase (n-C14:0), EC 2.7.8.5
   Glycerol-3-phosphate + CDP-1,2-ditetradecanoylglycerol <=> CMP + Phosphatidylglycerophosphate ditetradecanoyl  (cytosol_0)
   Genes: fig|1185660.4.peg.2313 or fig|1185660.4.peg.496

231. glycerol-3-phosphate acyltransferase (C16:1), EC 2.3.1.15
   2 H+ + Glycerol-3-phosphate + Hexadecenoyl-ACP => ACP + 1-hexadec-9-enoyl-sn-glycerol 3-phosphate  (cytosol_0)
   Genes: fig|1185660.4.peg.4105

232. 1-hexadec-7-enoyl-sn-glycerol 3-phosphate O-acyltransferase (n-C16:1), EC 2.3.1.51
   H+ + Hexadecenoyl-ACP + 1-hexadec-9-enoyl-sn-glycerol 3-phosphate => ACP + 1,2-dihexadec-9-enoyl-sn-glycerol 3-phosphate  (cytosol_0)
   Genes: fig|1185660.4.peg.487 or fig|1185660.4.peg.176 or fig|1185660.4.peg.502

233. CDP-diacylglycerol synthetase (n-C16:1), EC 2.7.7.41
   CTP + 1,2-dihexadec-9-enoyl-sn-glycerol 3-phosphate <=> PPi + H+ + CDP-1,2-dihexadec-9-enoylglycerol  (cytosol_0)
   Genes: fig|1185660.4.peg.1658 or fig|1185660.4.peg.503

234. Phosphatidylserine syntase (n-C16:1), EC 2.7.8.8
   L-Serine + CDP-1,2-dihexadec-9-enoylglycerol => CMP + 2 H+ + phosphatidylserine dihexadec-9-enoyl  (cytosol_0)
   Genes: fig|1185660.4.peg.2356 or fig|1185660.4.peg.3482

235. Phosphatidylserine decarboxylase (n-C16:1), EC 4.1.1.65
   2 H+ + phosphatidylserine dihexadec-9-enoyl <=> CO2 + phosphatidylethanolamine dihexadec-9enoyl  (cytosol_0)
   Genes: fig|1185660.4.peg.2635

236. Phosphatidylglycerol synthase (n-C16:1), EC 2.7.8.5
   Glycerol-3-phosphate + CDP-1,2-dihexadec-9-enoylglycerol <=> CMP + Phosphatidylglycerophosphate dihexadec-9-enoyl  (cytosol_0)
   Genes: fig|1185660.4.peg.2313 or fig|1185660.4.peg.496

237. diacylglycerol kinase (n-C16:1), EC 2.7.1.107
   ATP + 1,2-Diacyl-sn-glycerol dihexadec-9-enoyl <=> ADP + 1,2-dihexadec-9-enoyl-sn-glycerol 3-phosphate  (cytosol_0)
   Genes: fig|1185660.4.peg.885

238. glycerol-3-phosphate acyltransferase (C16:0), EC 2.3.1.15
   2 H+ + Glycerol-3-phosphate + Palmitoyl-ACP => ACP + 1-hexadecanoyl-sn-glycerol 3-phosphate  (cytosol_0)
   Genes: fig|1185660.4.peg.4105

239. Lysophospholipase L1 (2-acylglycerophosphotidate, n-C14:0) (periplasm), EC 3.1.1.5
   H2O + 1-tetradecanoyl-sn-glycerol 3-phosphate <=> H+ + Glycerol-3-phosphate + Myristic acid  (cytosol_0)
   Genes: fig|1185660.4.peg.477

240. Phosphatidylglycerol synthase (n-C12:0), EC 2.7.8.5
   Glycerol-3-phosphate + CDP-1,2-didodecanoylglycerol <=> CMP + Phosphatidylglycerophosphate didodecanoyl  (cytosol_0)
   Genes: fig|1185660.4.peg.496 or fig|1185660.4.peg.2313

241. Phospholipase A2 (phosphatidylethanolamine, n-C14:0) (periplasm), EC 3.1.1.4
   H2O + phosphatidylethanolamine ditetradecanoyl <=> H+ + Myristic acid + 1-Acyl-sn-glycero-3-phosphoethanolamine tetradecanoyl  (cytosol_0)
   Genes: fig|1185660.4.peg.1329

242. Phospholipase A1 (phosphatidylethanolamine, n-C14:0) (periplasm), EC 3.1.1.32
   H2O + phosphatidylethanolamine ditetradecanoyl <=> H+ + Myristic acid + 2-Acyl-sn-glycero-3-phosphoethanolamine tetradecanoyl  (cytosol_0)
   Genes: fig|1185660.4.peg.1329

243. Phospholipase A2 (phosphatidate, n-C14:0) (periplasm), EC 3.1.1.4
   H2O + 1,2-ditetradecanoyl-sn-glycerol 3-phosphate <=> 2 H+ + Myristic acid + 1-tetradecanoyl-sn-glycerol 3-phosphate  (cytosol_0)
   Genes: fig|1185660.4.peg.1329

244. 1-tetradec-7-enoyl-sn-glycerol 3-phosphate O-acyltransferase (n-C14:1), EC 2.3.1.51
   H+ + Tetradecenoyl-ACP + 1-tetradec-7-enoyl-sn-glycerol 3-phosphate => ACP + 1,2-ditetradec-7-enoyl-sn-glycerol 3-phosphate  (cytosol_0)
   Genes: fig|1185660.4.peg.502 or fig|1185660.4.peg.487 or fig|1185660.4.peg.176

245. diacylglycerol kinase (n-C14:1), EC 2.7.1.107
   ATP + 1,2-Diacyl-sn-glycerol ditetradec-7-enoyl <=> ADP + 1,2-ditetradec-7-enoyl-sn-glycerol 3-phosphate  (cytosol_0)
   Genes: fig|1185660.4.peg.885

246. CDP-diacylglycerol synthetase (n-C14:1), EC 2.7.7.41
   CTP + 1,2-ditetradec-7-enoyl-sn-glycerol 3-phosphate <=> PPi + H+ + CDP-1,2-ditetradec-7-enoylglycerol  (cytosol_0)
   Genes: fig|1185660.4.peg.1658 or fig|1185660.4.peg.503

247. Phosphatidylserine syntase (n-C14:1), EC 2.7.8.8
   L-Serine + CDP-1,2-ditetradec-7-enoylglycerol => CMP + 2 H+ + phosphatidylserine ditetradec-7-enoyl  (cytosol_0)
   Genes: fig|1185660.4.peg.3482 or fig|1185660.4.peg.2356

248. Phosphatidylserine decarboxylase (n-C14:1), EC 4.1.1.65
   2 H+ + phosphatidylserine ditetradec-7-enoyl <=> CO2 + phosphatidylethanolamine ditetradec-7-enoyl  (cytosol_0)
   Genes: fig|1185660.4.peg.2635

249. Phospholipase A2 (phosphatidylethanolamine, n-C14:1) (periplasm), EC 3.1.1.4
   H2O + phosphatidylethanolamine ditetradec-7-enoyl => H+ + tetradecenoate + 1-Acyl-sn-glycero-3-phosphoethanolamine tetradec-7-enoyl  (cytosol_0)
   Genes: fig|1185660.4.peg.1329

250. Phospholipase A1 (phosphatidylethanolamine, n-C14:1) (periplasm), EC 3.1.1.32
   H2O + phosphatidylethanolamine ditetradec-7-enoyl => H+ + tetradecenoate + 2-Acyl-sn-glycero-3-phosphoethanolamine tetradec-7-enoyl  (cytosol_0)
   Genes: fig|1185660.4.peg.1329

251. Lysophospholipase L2 (2-acylglycerophosphoethanolamine, n-C14:1), EC 3.1.1.5
   H2O + 2-Acyl-sn-glycero-3-phosphoethanolamine tetradec-7-enoyl => H+ + Glycerophosphoethanolamine + tetradecenoate  (cytosol_0)
   Genes: fig|1185660.4.peg.477

252. Phospholipase A2 (phosphatidate, n-C14:1) (periplasm), EC 3.1.1.4
   H2O + 1,2-ditetradec-7-enoyl-sn-glycerol 3-phosphate => H+ + tetradecenoate + 1-tetradec-7-enoyl-sn-glycerol 3-phosphate  (cytosol_0)
   Genes: fig|1185660.4.peg.1329

253. Phospholipase A1 (phosphatidate, n-C14:1) (periplasm), EC 3.1.1.32
   H2O + 1,2-ditetradec-7-enoyl-sn-glycerol 3-phosphate => H+ + tetradecenoate + 2-tetradec-7-enoyl-sn-glycerol 3-phosphate  (cytosol_0)
   Genes: fig|1185660.4.peg.1329

254. Lysophospholipase L2 (2-acylglycerophosphotidate, n-C14:1), EC 3.1.1.5
   H2O + 2-tetradec-7-enoyl-sn-glycerol 3-phosphate => 2 H+ + Glycerol-3-phosphate + tetradecenoate  (cytosol_0)
   Genes: fig|1185660.4.peg.477

255. CDP-diacylglycerol synthetase (n-C14:0), EC 2.7.7.41
   CTP + 1,2-ditetradecanoyl-sn-glycerol 3-phosphate <=> PPi + H+ + CDP-1,2-ditetradecanoylglycerol  (cytosol_0)
   Genes: fig|1185660.4.peg.503 or fig|1185660.4.peg.1658

256. Phosphatidylserine syntase (n-C14:0), EC 2.7.8.8
   L-Serine + CDP-1,2-ditetradecanoylglycerol => CMP + 2 H+ + phosphatidylserine ditetradecanoyl  (cytosol_0)
   Genes: fig|1185660.4.peg.2356 or fig|1185660.4.peg.3482

257. Phosphatidylserine decarboxylase (n-C14:0), EC 4.1.1.65
   2 H+ + phosphatidylserine ditetradecanoyl <=> CO2 + phosphatidylethanolamine ditetradecanoyl  (cytosol_0)
   Genes: fig|1185660.4.peg.2635

258. diacylglycerol kinase (n-C14:0), EC 2.7.1.107
   ATP + 1,2-Diacyl-sn-glycerol ditetradecanoyl <=> ADP + 1,2-ditetradecanoyl-sn-glycerol 3-phosphate  (cytosol_0)
   Genes: fig|1185660.4.peg.885

259. diacylglycerol kinase (n-C12:0), EC 2.7.1.107
   ATP + 1,2-Diacyl-sn-glycerol didodecanoyl <=> ADP + 1,2-didodecanoyl-sn-glycerol 3-phosphate  (cytosol_0)
   Genes: fig|1185660.4.peg.885

260. 7-methyl-octanoyl-ACP:malonyl-[acyl-carrier-protein] C-acyltransferase (decarboxylating), EC 2.3.1.0
   Malonyl-acyl-carrierprotein- + 7-methyl-octanoyl-ACP => CO2 + ACP + 9-methyl-3-oxo-decanoyl-ACP  (cytosol_0)
   Genes: (fig|1185660.4.peg.2283 or fig|1185660.4.peg.1140) and fig|1185660.4.peg.1145

261. 9-methyl-3-oxo-decanoyl-ACP:NADP+ oxidoreductase, EC 1.1.1.0
   NADPH + H+ + 9-methyl-3-oxo-decanoyl-ACP <=> NADP + 9-methyl-3-hydroxy-decanoyl-ACP  (cytosol_0)
   Genes: fig|1185660.4.peg.3578 or fig|1185660.4.peg.409 or fig|1185660.4.peg.401 or fig|1185660.4.peg.1143 or fig|1185660.4.peg.4522 or fig|1185660.4.peg.1112 or fig|1185660.4.peg.3753

262. 9-methyl-3-hydroxy-decanoyl-ACP hydro-lyase, EC 4.2.1.0
   9-methyl-3-hydroxy-decanoyl-ACP => 9-methyl-trans-dec-2-enoyl-ACP + H2O  (cytosol_0)
   Genes: unknown gene

263. 9-methyl-trans-dec-2-enoyl-ACP:NADP+ oxidoreductase (A-specific), EC 1.3.1.0
   NADPH + H+ + 9-methyl-trans-dec-2-enoyl-ACP => NADP + 9-methyl-decanoyl-ACP  (cytosol_0)
   Genes: fig|1185660.4.peg.375

264. 9-methyl-decanoyl-ACP:malonyl-[acyl-carrier-protein] C-acyltransferase (decarboxylating), EC 2.3.1.0
   Malonyl-acyl-carrierprotein- + 9-methyl-decanoyl-ACP => CO2 + ACP + 11-methyl-3-oxo-dodecanoyl-ACP  (cytosol_0)
   Genes: fig|1185660.4.peg.1145 and (fig|1185660.4.peg.1140 or fig|1185660.4.peg.2283)

265. 11-methyl-3-oxo-dodecanoyl-ACP:NADP+ oxidoreductase, EC 1.1.1.0
   NADPH + H+ + 11-methyl-3-oxo-dodecanoyl-ACP <=> NADP + 11-methyl-3-hydroxy-dodecanoyl-ACP  (cytosol_0)
   Genes: fig|1185660.4.peg.1112 or fig|1185660.4.peg.3753 or fig|1185660.4.peg.3578 or fig|1185660.4.peg.401 or fig|1185660.4.peg.409 or fig|1185660.4.peg.4522 or fig|1185660.4.peg.1143

266. 11-methyl-3-hydroxy-dodecanoyl-ACP hydro-lyase, EC 4.2.1.0
   11-methyl-3-hydroxy-dodecanoyl-ACP => 11-methyl-trans-dodec-2-enoyl-ACP + H2O  (cytosol_0)
   Genes: unknown gene

267. 11-methyl-trans-dodec-2-enoyl-ACP:NADP+ oxidoreductase (A-specific), EC 1.3.1.0
   NADPH + H+ + 11-methyl-trans-dodec-2-enoyl-ACP => NADP + 11-methyl-dodecanoyl-ACP  (cytosol_0)
   Genes: fig|1185660.4.peg.375

268. 11-methyl-dodecanoyl-ACP:malonyl-[acyl-carrier-protein] C-acyltransferase (decarboxylating), EC 2.3.1.0
   Malonyl-acyl-carrierprotein- + 11-methyl-dodecanoyl-ACP => CO2 + ACP + 13-methyl-3-oxo-tetra-decanoyl-ACP  (cytosol_0)
   Genes: fig|1185660.4.peg.1145 and (fig|1185660.4.peg.1140 or fig|1185660.4.peg.2283)

269. 13-methyl-3-oxo-tetra-decanoyl-ACP:NADP+ oxidoreductase, EC 1.1.1.0
   NADPH + H+ + 13-methyl-3-oxo-tetra-decanoyl-ACP <=> NADP + 13-methyl-3-hydroxy-tetra-decanoyl-ACP  (cytosol_0)
   Genes: fig|1185660.4.peg.3753 or fig|1185660.4.peg.1112 or fig|1185660.4.peg.3578 or fig|1185660.4.peg.4522 or fig|1185660.4.peg.1143 or fig|1185660.4.peg.409 or fig|1185660.4.peg.401

270. 13-methyl-3-hydroxy-tetra-decanoyl-ACP hydro-lyase, EC 4.2.1.0
   13-methyl-3-hydroxy-tetra-decanoyl-ACP => 13-methyl-trans-tetra-dec-2-enoyl-ACP + H2O  (cytosol_0)
   Genes: unknown gene

271. 13-methyl-trans-tetra-dec-2-enoyl-ACP:NADP+ oxidoreductase (A-specific), EC 1.3.1.0
   NADPH + H+ + 13-methyl-trans-tetra-dec-2-enoyl-ACP => NADP + 13-methyl-tetra-decanoyl-ACP  (cytosol_0)
   Genes: fig|1185660.4.peg.375

272. 13-methyl-tetra-decanoyl-ACP:malonyl-[acyl-carrier-protein] C-acyltransferase (decarboxylating), EC 2.3.1.0
   Malonyl-acyl-carrierprotein- + 13-methyl-tetra-decanoyl-ACP => CO2 + ACP + 15-methyl-3-oxo-hexa-decanoyl-ACP  (cytosol_0)
   Genes: (fig|1185660.4.peg.1140 or fig|1185660.4.peg.2283) and fig|1185660.4.peg.1145

273. 15-methyl-3-oxo-hexa-decanoyl-ACP:NADP+ oxidoreductase, EC 1.1.1.0
   NADPH + H+ + 15-methyl-3-oxo-hexa-decanoyl-ACP <=> NADP + 15-methyl-3-hydroxy-hexa-decanoyl-ACP  (cytosol_0)
   Genes: fig|1185660.4.peg.3753 or fig|1185660.4.peg.1112 or fig|1185660.4.peg.401 or fig|1185660.4.peg.409 or fig|1185660.4.peg.4522 or fig|1185660.4.peg.1143 or fig|1185660.4.peg.3578

274. 15-methyl-3-hydroxy-hexa-decanoyl-ACP hydro-lyase, EC 4.2.1.0
   15-methyl-3-hydroxy-hexa-decanoyl-ACP => H2O + 15-methyl-trans-hexa-dec-2-enoyl-ACP  (cytosol_0)
   Genes: unknown gene

275. 15-methyl-trans-hexa-dec-2-enoyl-ACP:NADP+ oxidoreductase (A-specific), EC 1.3.1.0
   NADPH + H+ + 15-methyl-trans-hexa-dec-2-enoyl-ACP => NADP + 15-methyl-hexa-decanoyl-ACP  (cytosol_0)
   Genes: fig|1185660.4.peg.375

276. 6-methyl-octanoyl-ACP:malonyl-[acyl-carrier-protein] C-acyltransferase (decarboxylating), EC 2.3.1.0
   Malonyl-acyl-carrierprotein- + 6-methyl-octanoyl-ACP => CO2 + ACP + 8-methyl-3-oxo-decanoyl-ACP  (cytosol_0)
   Genes: fig|1185660.4.peg.1145 and (fig|1185660.4.peg.1140 or fig|1185660.4.peg.2283)

277. 8-methyl-3-oxo-decanoyl-ACP:NADP+ oxidoreductase, EC 1.1.1.0
   NADPH + H+ + 8-methyl-3-oxo-decanoyl-ACP <=> NADP + 8-methyl-3-hydroxy-decanoyl-ACP  (cytosol_0)
   Genes: fig|1185660.4.peg.3578 or fig|1185660.4.peg.409 or fig|1185660.4.peg.401 or fig|1185660.4.peg.4522 or fig|1185660.4.peg.1143 or fig|1185660.4.peg.1112 or fig|1185660.4.peg.3753

278. 8-methyl-3-hydroxy-decanoyl-ACP hydro-lyase, EC 4.2.1.0
   8-methyl-3-hydroxy-decanoyl-ACP => H2O + 8-methyl-trans-dec-2-enoyl-ACP  (cytosol_0)
   Genes: unknown gene

279. 8-methyl-trans-dec-2-enoyl-ACP:NADP+ oxidoreductase (A-specific), EC 1.3.1.0
   NADPH + H+ + 8-methyl-trans-dec-2-enoyl-ACP => NADP + 8-methyl-decanoyl-ACP  (cytosol_0)
   Genes: fig|1185660.4.peg.375

280. 8-methyl-decanoyl-ACP:malonyl-[acyl-carrier-protein] C-acyltransferase (decarboxylating), EC 2.3.1.0
   Malonyl-acyl-carrierprotein- + 8-methyl-decanoyl-ACP => CO2 + ACP + 10-methyl-3-oxo-dodecanoyl-ACP  (cytosol_0)
   Genes: fig|1185660.4.peg.1145 and (fig|1185660.4.peg.1140 or fig|1185660.4.peg.2283)

281. 10-methyl-3-oxo-dodecanoyl-ACP:NADP+ oxidoreductase, EC 1.1.1.0
   NADPH + H+ + 10-methyl-3-oxo-dodecanoyl-ACP <=> NADP + 10-methyl-3-hydroxy-dodecanoyl-ACP  (cytosol_0)
   Genes: fig|1185660.4.peg.409 or fig|1185660.4.peg.401 or fig|1185660.4.peg.1143 or fig|1185660.4.peg.4522 or fig|1185660.4.peg.3578 or fig|1185660.4.peg.3753 or fig|1185660.4.peg.1112

282. 10-methyl-3-hydroxy-dodecanoyl-ACP hydro-lyase, EC 4.2.1.0
   10-methyl-3-hydroxy-dodecanoyl-ACP => H2O + 10-methyl-trans-dodec-2-enoyl-ACP  (cytosol_0)
   Genes: unknown gene

283. 10-methyl-trans-dodec-2-enoyl-ACP:NADP+ oxidoreductase (A-specific), EC 1.3.1.0
   NADPH + H+ + 10-methyl-trans-dodec-2-enoyl-ACP => NADP + 10-methyl-dodecanoyl-ACP  (cytosol_0)
   Genes: fig|1185660.4.peg.375

284. 10-methyl-dodecanoyl-ACP:malonyl-[acyl-carrier-protein] C-acyltransferase (decarboxylating), EC 2.3.1.0
   Malonyl-acyl-carrierprotein- + 10-methyl-dodecanoyl-ACP => CO2 + ACP + 12-methyl-3-oxo-tetra-decanoyl-ACP  (cytosol_0)
   Genes: fig|1185660.4.peg.1145 and (fig|1185660.4.peg.1140 or fig|1185660.4.peg.2283)

285. 12-methyl-3-oxo-tetra-decanoyl-ACP:NADP+ oxidoreductase, EC 1.1.1.0
   NADPH + H+ + 12-methyl-3-oxo-tetra-decanoyl-ACP <=> NADP + 12-methyl-3-hydroxy-tetra-decanoyl-ACP  (cytosol_0)
   Genes: fig|1185660.4.peg.4522 or fig|1185660.4.peg.1143 or fig|1185660.4.peg.401 or fig|1185660.4.peg.409 or fig|1185660.4.peg.3578 or fig|1185660.4.peg.1112 or fig|1185660.4.peg.3753

286. 12-methyl-3-hydroxy-tetra-decanoyl-ACP hydro-lyase, EC 4.2.1.0
   12-methyl-3-hydroxy-tetra-decanoyl-ACP => 12-methyl-trans-tetra-dec-2-enoyl-ACP + H2O  (cytosol_0)
   Genes: unknown gene

287. 12-methyl-trans-tetra-dec-2-enoyl-ACP:NADP+ oxidoreductase (A-specific), EC 1.3.1.0
   NADPH + H+ + 12-methyl-trans-tetra-dec-2-enoyl-ACP => NADP + 12-methyl-tetra-decanoyl-ACP  (cytosol_0)
   Genes: fig|1185660.4.peg.375

288. 12-methyl-tetra-decanoyl-ACP:malonyl-[acyl-carrier-protein] C-acyltransferase (decarboxylating), EC 2.3.1.0
   Malonyl-acyl-carrierprotein- + 12-methyl-tetra-decanoyl-ACP => CO2 + ACP + 14-methyl-3-oxo-hexa-decanoyl-ACP  (cytosol_0)
   Genes: (fig|1185660.4.peg.1140 or fig|1185660.4.peg.2283) and fig|1185660.4.peg.1145

289. 14-methyl-3-oxo-hexa-decanoyl-ACP:NADP+ oxidoreductase, EC 1.1.1.0
   NADPH + H+ + 14-methyl-3-oxo-hexa-decanoyl-ACP <=> NADP + 14-methyl-3-hydroxy-hexa-decanoyl-ACP  (cytosol_0)
   Genes: fig|1185660.4.peg.1143 or fig|1185660.4.peg.4522 or fig|1185660.4.peg.409 or fig|1185660.4.peg.401 or fig|1185660.4.peg.3578 or fig|1185660.4.peg.3753 or fig|1185660.4.peg.1112

290. 14-methyl-3-hydroxy-hexa-decanoyl-ACP hydro-lyase, EC 4.2.1.0
   14-methyl-3-hydroxy-hexa-decanoyl-ACP => H2O + 14-methyl-trans-hexa-dec-2-enoyl-ACP  (cytosol_0)
   Genes: unknown gene

291. 14-methyl-trans-hexa-dec-2-enoyl-ACP:NADP+ oxidoreductase (A-specific), EC 1.3.1.0
   NADPH + H+ + 14-methyl-trans-hexa-dec-2-enoyl-ACP => NADP + 14-methyl-hexa-decanoyl-ACP  (cytosol_0)
   Genes: fig|1185660.4.peg.375

292. 4-methyl-pentanoyl-ACP:malonyl-[acyl-carrier-protein] C-acyltransferase (decarboxylating), EC 2.3.1.0
   Malonyl-acyl-carrierprotein- + 4-methyl-pentanoyl-ACP => CO2 + ACP + 6-methyl-3-oxo-heptanoyl-ACP  (cytosol_0)
   Genes: fig|1185660.4.peg.1145 and (fig|1185660.4.peg.2283 or fig|1185660.4.peg.1140)

293. 6-methyl-3-oxo-heptanoyl-ACP:NADP+ oxidoreductase, EC 1.1.1.0
   NADPH + H+ + 6-methyl-3-oxo-heptanoyl-ACP <=> NADP + 6-methyl-3-hydroxy-heptanoyl-ACP  (cytosol_0)
   Genes: fig|1185660.4.peg.1112 or fig|1185660.4.peg.3753 or fig|1185660.4.peg.409 or fig|1185660.4.peg.401 or fig|1185660.4.peg.4522 or fig|1185660.4.peg.1143 or fig|1185660.4.peg.3578

294. 6-methyl-heptanoyl-ACP:malonyl-[acyl-carrier-protein] C-acyltransferase (decarboxylating), EC 2.3.1.0
   Malonyl-acyl-carrierprotein- + 6-methyl-heptanoyl-ACP => CO2 + ACP + 8-methyl-3-oxo-nonanoyl-ACP  (cytosol_0)
   Genes: fig|1185660.4.peg.1145 and (fig|1185660.4.peg.1140 or fig|1185660.4.peg.2283)

295. 8-methyl-3-oxo-nonanoyl-ACP:NADP+ oxidoreductase, EC 1.1.1.0
   NADPH + H+ + 8-methyl-3-oxo-nonanoyl-ACP <=> NADP + 8-methyl-3-hydroxy-nonanoyl-ACP  (cytosol_0)
   Genes: fig|1185660.4.peg.3578 or fig|1185660.4.peg.401 or fig|1185660.4.peg.409 or fig|1185660.4.peg.4522 or fig|1185660.4.peg.1143 or fig|1185660.4.peg.3753 or fig|1185660.4.peg.1112

296. 12-methyl-tridecanoyl-ACP:malonyl-[acyl-carrier-protein] C-acyltransferase (decarboxylating), EC 2.3.1.0
   Malonyl-acyl-carrierprotein- + 12-methyl-tridecanoyl-ACP => CO2 + ACP + 14-methyl-3-oxo-pentadecanoyl-ACP  (cytosol_0)
   Genes: (fig|1185660.4.peg.2283 or fig|1185660.4.peg.1140) and fig|1185660.4.peg.1145

297. 14-methyl-3-oxo-pentadecanoyl-ACP:NADP+ oxidoreductase, EC 1.1.1.0
   NADPH + H+ + 14-methyl-3-oxo-pentadecanoyl-ACP <=> NADP + 14-methyl-3-hydroxy-pentadecanoyl-ACP  (cytosol_0)
   Genes: fig|1185660.4.peg.1143 or fig|1185660.4.peg.4522 or fig|1185660.4.peg.401 or fig|1185660.4.peg.409 or fig|1185660.4.peg.3578 or fig|1185660.4.peg.3753 or fig|1185660.4.peg.1112

298. 5-methyl-hexanoyl-ACP:malonyl-[acyl-carrier-protein] C-acyltransferase (decarboxylating), EC 2.3.1.0
   Malonyl-acyl-carrierprotein- + 5-methyl-hexanoyl-ACP => CO2 + ACP + 7-methyl-3-oxo-octanoyl-ACP  (cytosol_0)
   Genes: (fig|1185660.4.peg.1140 or fig|1185660.4.peg.2283) and fig|1185660.4.peg.1145

299. 7-methyl-3-oxo-octanoyl-ACP:NADP+ oxidoreductase, EC 1.1.1.0
   NADPH + H+ + 7-methyl-3-oxo-octanoyl-ACP <=> NADP + 7-methyl-3-hydroxy-octanoyl-ACP  (cytosol_0)
   Genes: fig|1185660.4.peg.3578 or fig|1185660.4.peg.1143 or fig|1185660.4.peg.4522 or fig|1185660.4.peg.409 or fig|1185660.4.peg.401 or fig|1185660.4.peg.1112 or fig|1185660.4.peg.3753